Organism: Homo sapiens
Category: Metabolic

Description
A triglyceride (TG, triacylglycerol, TAG, or triacylglyceride) is an ester derived from glycerol and three fatty acids. Triglycerides are the main constituents of body fat in humans and other animals, as well as vegetable fat. They are also present in the blood to enable the bidirectional transference of adipose fat and blood glucose from the liver, and are a major component of human skin oils. (Wikipedia) De novo biosynthesis of triglycerides is also known as the phosphatidic acid pathway, and it is mainly associated with the liver and adipose tissue. All membrane-localized enzymes are coloured dark green in the image. First, dihydroxyacetone phosphate (or glycerone phosphate) from glycolysis is used by the cytosolic enzyme glycerol-3-phosphate dehydrogenase [NAD(+)] to synthesize sn-glycerol 3-phosphate. Second, the mitochondrial outer membrane enzyme glycerol-3-phosphate acyltransferase esterifies an acyl-group to the sn-1 position of sn-glycerol 3-phosphate to form 1-acyl-sn-glycerol 3-phosphate (lysophosphatidic acid or LPA). The next three steps are localized to the endoplasmic reticulum membrane. The enzyme 1-acyl-sn-glycerol-3-phosphate acyltransferase converts LPA into phosphatidic acid (1,2-diacyl-sn-glycerol 3-phosphate) by esterifying an acyl-group to the sn-2 position of the glycerol backbone. Next, magnesium-dependent phosphatidate phosphatase catalyzes the conversion of phosphatidic acid into diacylglycerol. Last, the enzyme diacylglycerol O-acyltransferase synthesizes triacylglycerol from diacylglycerol and a fatty acyl-CoA.

Reactions and transport
1. NADH + Dihydroxyacetone phosphate + Hydrogen Ion => NAD + Glycerol 3-phosphate; catalysed by Glycerol-3-phosphate dehydrogenase [NAD(+)], cytoplasmic (GPD1)
2. Docosanoyl-CoA + Glycerol 3-phosphate => Coenzyme A + LPA(22:0/0:0); catalysed by Glycerol-3-phosphate acyltransferase 1, mitochondrial (GPAM)
3. Isotetracosanoyl-CoA + LPA(22:0/0:0) => Coenzyme A + PA(22:0/i-24:0); catalysed by 1-acyl-sn-glycerol-3-phosphate acyltransferase alpha (AGPAT1)
4. Water + PA(22:0/i-24:0) => DG(22:0/i-24:0/0:0) + Phosphate; catalysed by Phosphatidate phosphatase LPIN1 (LPIN1)
5. DG(22:0/i-24:0/0:0) + Stearoyl-CoA => Coenzyme A + TG(22:0/i-24:0/18:0); catalysed by Diacylglycerol O-acyltransferase 1 (DGAT1)

Linked pathways
Glycolysis via Dihydroxyacetone phosphate

Proteins
Glycerol-3-phosphate acyltransferase 1, mitochondrial (GPAM, Q9HCL2); Glycerol-3-phosphate dehydrogenase [NAD(+)], cytoplasmic (GPD1, P21695); 1-acyl-sn-glycerol-3-phosphate acyltransferase alpha (AGPAT1, Q99943); Diacylglycerol O-acyltransferase 1 (DGAT1, O75907); Phosphatidate phosphatase LPIN1 (LPIN1, Q14693)

Metabolites
Coenzyme A; DG(22:0/i-24:0/0:0); Dihydroxyacetone phosphate; Docosanoyl-CoA; Glycerol 3-phosphate; Hydrogen Ion; Isotetracosanoyl-CoA; LPA(22:0/0:0); NAD; NADH; PA(22:0/i-24:0); Phosphate; Stearoyl-CoA; TG(22:0/i-24:0/18:0); Water

References
PMID 18238778, PMID 21873652, PMID 16214399, PMID 8944226, PMID 24549054, PMID 7772607, PMID 14702039, PMID 17974005

Pathway: De Novo Triacylglycerol Biosynthesis TG(22:0/i-24:0/18:0) (SMP0036805, PW037707)